Genome-scale metabolic model of Lipomyces starkeyi (LabFisUFV/lista-GEM): 2-Oxocarboxylic acid metabolism
Organism: an organism or community that the file does not name
54 reactions and 32 genes.

1. 2-methylcitrate synthase, EC 2.3.3.1
   H2O + oxaloacetate + propionyl-CoA -> 2-methylcitrate + coenzyme A + H+  (mitochondrion)
   Genes: ODQ74140.1 or ODQ76391.1
   KEGG R00931; MetaNetX MNXR138584
   Note: Included by getModelFromHomology

2. 2-oxo-4-methyl-3-carboxypentanoate decarboxylation, EC 2.6.1.42
   (2S)-2-isopropyl-3-oxosuccinate + H+ -> 4-methyl-2-oxopentanoate + carbon dioxide  (mitochondrion)
   Genes: ODQ72828.1 or ODQ75243.1
   Rhea 25078; KEGG R01652; MetaNetX MNXR102180
   Note: Included by getModelFromHomology

3. leucine transaminase, EC 2.6.1.42
   2-oxoglutarate + L-leucine <-> 4-methyl-2-oxopentanoate + L-glutamate  (mitochondrion)
   Genes: ODQ72828.1 or ODQ75243.1
   Rhea 18321; KEGG R01090; MetaNetX MNXR96229
   Note: Included by getModelFromHomology

4. acteylornithine transaminase, EC 2.6.1.11
   2-acetamido-5-oxopentanoate + L-glutamate -> 2-oxoglutarate + N(2)-acetyl-L-ornithine  (mitochondrion)
   Genes: ODQ75857.1
   Rhea 18049; KEGG R02283; MetaNetX MNXR95388
   Note: Included by getModelFromHomology

5. isoleucine transaminase, EC 2.6.1.42
   2-oxoglutarate + L-isoleucine <-> (S)-3-methyl-2-oxopentanoate + L-glutamate  (mitochondrion)
   Genes: ODQ72828.1 or ODQ75243.1
   Rhea 24801; KEGG R02199; MetaNetX MNXR96228
   Note: Included by getModelFromHomology

6. aspartate transaminase, EC 2.6.1.1
   L-glutamate + oxaloacetate -> 2-oxoglutarate + L-aspartate  (mitochondrion)
   Genes: ODQ71164.1 or ODQ72051.1
   Rhea 21824; KEGG R00355; MetaNetX MNXR96079
   Note: Included by getModelFromHomology

7. L-alanine transaminase, EC 2.6.1.2
   2-oxoglutarate + L-alanine <-> L-glutamate + pyruvate  (mitochondrion)
   Genes: ODQ72596.1
   Rhea 19453; KEGG R00258; MetaNetX MNXR95698
   Note: Included by getModelFromHomology

8. N-acteylglutamate synthase, EC 2.3.1.1, 2.3.1.35
   acetyl-CoA + L-glutamate -> coenzyme A + H+ + N-acetyl-L-glutamate  (mitochondrion)
   Genes: ODQ73102.1
   Rhea 24292; KEGG R00259; MetaNetX MNXR95259
   Note: Included by getModelFromHomology

9. acetylglutamate kinase, EC 1.2.1.38, 2.7.2.8
   ATP + N-acetyl-L-glutamate -> ADP + N-acetyl-L-gamma-glutamyl phosphate  (mitochondrion)
   Genes: ODQ69693.1
   Rhea 14629; KEGG R02649; MetaNetX MNXR95256
   Note: Included by getModelFromHomology

10. N-acetyl-g-glutamyl-phosphate reductase, EC 1.2.1.38, 2.7.2.8
   H+ + N-acetyl-L-gamma-glutamyl phosphate + NADPH -> 2-acetamido-5-oxopentanoate + NADP(+) + phosphate  (mitochondrion)
   Genes: ODQ69693.1
   Rhea 21588; KEGG R03443; MetaNetX MNXR95530
   Note: Included by getModelFromHomology

11. isocitrate dehydrogenase, EC 1.1.1.42
   isocitrate + NADP(+) -> 2-oxoglutarate + carbon dioxide + NADPH  (mitochondrion)
   Genes: ODQ71238.1
   Rhea 19629; KEGG R00267; MetaNetX MNXR100781, MNXR115983
   Note: Included by getModelFromHomology

12. L-erythro-4-hydroxyglutamate:2-oxoglutarate aminotransferase, EC 2.6.1.1
   2-oxoglutarate + erythro-4-hydroxy-L-glutamic acid -> 4-hydroxy-2-oxoglutarate + L-glutamate  (mitochondrion)
   Genes: ODQ71164.1 or ODQ72051.1
   MetaNetX MNXR97908
   Note: Included by getModelFromHomology

13. ornithine transacetylase, EC 2.3.1.1, 2.3.1.35
   L-glutamate + N(2)-acetyl-L-ornithine -> N-acetyl-L-glutamate + ornithine  (mitochondrion)
   Genes: ODQ73102.1
   Rhea 15349; KEGG R02282; MetaNetX MNXR102221
   Note: Included by getModelFromHomology

14. valine transaminase, mitochondiral, EC 2.6.1.42
   2-oxoglutarate + L-valine <-> 3-methyl-2-oxobutanoate + L-glutamate  (mitochondrion)
   Genes: ODQ72828.1 or ODQ75243.1
   Rhea 24813; KEGG R01214; MetaNetX MNXR96230
   Note: Included by getModelFromHomology

15. 2-isopropylmalate synthase, EC 2.3.3.13
   3-methyl-2-oxobutanoate + acetyl-CoA + H2O -> 2-isopropylmalate + coenzyme A + H+  (mitochondrion)
   Genes: ODQ71171.1
   Rhea 21524; KEGG R01213; MetaNetX MNXR100879, MNXR132738
   Note: Included by getModelFromHomology

16. homocitrate synthase, EC 2.3.3.14
   2-oxoglutarate + acetyl-CoA + H2O -> coenzyme A + H+ + homocitrate  (mitochondrion)
   Genes: ODQ74531.1
   Rhea 12929; KEGG R00271; MetaNetX MNXR106445, MNXR141692
   Note: Included by getModelFromHomology

17. 2-methylcitrate dehydratase, EC 4.2.1.36
   homocitrate <-> but-1-ene-1,2,4-tricarboxylic acid + H2O  (mitochondrion)
   Genes: ODQ72629.1
   Rhea 26101, 26105; KEGG R03444; MetaNetX MNXR108174, MNXR141287
   Note: Included by getModelFromHomology

18. homoacontinate hydratase, EC 4.2.1.36
   but-1-ene-1,2,4-tricarboxylic acid + H2O <-> homoisocitrate  (mitochondrion)
   Genes: ODQ71902.1 or ODQ72528.1 or ODQ72629.1 or ODQ71902.1 or ODQ72528.1
   Rhea 15485; KEGG R04371; MetaNetX MNXR100552, MNXR138505
   Note: Included by getModelFromHomology

19. homoisocitrate dehydrogenase, EC 1.1.1.87
   homoisocitrate + NAD -> 2-oxoadipic acid + carbon dioxide + H+ + NADH  (mitochondrion)
   Genes: ODQ68909.1 or ODQ71761.1 or ODQ71778.1
   Rhea 11900; KEGG R01934; MetaNetX MNXR107239, MNXR139078
   Note: Included by getModelFromHomology

20. 2-aceto-2-hydroxybutanoate synthase, EC 2.2.1.6
   2-oxobutanoate + H+ + pyruvate -> (S)-2-acetyl-2-hydroxybutanoate + carbon dioxide  (mitochondrion)
   Genes: (ODQ72120.1 and ODQ76162.1) or ODQ76162.1
   Rhea 27654; KEGG R08648; MetaNetX MNXR95260
   Note: Included by getModelFromHomology

21. ketol-acid reductoisomerase (2-aceto-2-hydroxybutanoate), EC 1.1.1.86
   (S)-2-acetyl-2-hydroxybutanoate + H+ + NADPH -> (2R,3R)-2,3-dihydroxy-3-methylpentanoate + NADP(+)  (mitochondrion)
   Genes: ODQ74361.1
   Rhea 13493; MetaNetX MNXR100902
   Note: Included by getModelFromHomology

22. dihydroxy-acid dehydratase (2,3-dihydroxy-3-methylpentanoate), EC 4.2.1.9
   (2R,3R)-2,3-dihydroxy-3-methylpentanoate -> (S)-3-methyl-2-oxopentanoate + H2O  (mitochondrion)
   Genes: ODQ69780.1 or ODQ69780.1
   Rhea 27694; KEGG R05070; MetaNetX MNXR97359, MNXR134508
   Note: Included by getModelFromHomology

23. acetolactate synthase, EC 2.2.1.6
   H+ + 2 pyruvate -> 2-acetyllactic acid + carbon dioxide  (mitochondrion)
   Genes: (ODQ72120.1 and ODQ76162.1) or ODQ76162.1
   Rhea 20501; KEGG R00006; MetaNetX MNXR106335
   Note: Included by getModelFromHomology

24. acetohydroxy acid isomeroreductase, EC 1.1.1.86
   2-acetyllactic acid + H+ + NADPH -> (R)-2,3-dihydroxy-3-methylbutanoate + NADP(+)  (mitochondrion)
   Genes: ODQ74361.1
   KEGG R03051; MetaNetX MNXR107913
   Note: Included by getModelFromHomology

25. dihydroxy-acid dehydratase (2,3-dihydroxy-3-methylbutanoate), EC 4.2.1.9
   (R)-2,3-dihydroxy-3-methylbutanoate -> 3-methyl-2-oxobutanoate + H2O  (mitochondrion)
   Genes: ODQ69780.1 or ODQ69780.1
   Rhea 24809, 20936; KEGG R04441, R01209; MetaNetX MNXR97358, MNXR106867
   Note: Included by getModelFromHomology

26. 3-isopropylmalate dehydratase, EC 4.2.1.33
   (2R,3S)-3-isopropylmalate <-> 2-isopropylmaleic acid + H2O  (cytoplasm)
   Genes: ODQ71108.1
   Rhea 10676; KEGG R04001; MetaNetX MNXR100827, MNXR141683
   Note: Included by getModelFromHomology

27. 2-isopropylmalate hydratase, EC 4.2.1.33
   2-isopropylmaleic acid + H2O <-> 2-isopropylmalate  (cytoplasm)
   Genes: ODQ71108.1
   Rhea 16293; KEGG R03968; MetaNetX MNXR100826, MNXR132709
   Note: Included by getModelFromHomology

28. 3-isopropylmalate dehydrogenase, EC 1.1.1.85
   (2R,3S)-3-isopropylmalate + NAD -> (2S)-2-isopropyl-3-oxosuccinate + H+ + NADH  (cytoplasm)
   Genes: ODQ68909.1 or ODQ74100.1
   Rhea 10892; KEGG R04426; MetaNetX MNXR100878, MNXR142034
   Note: Included by getModelFromHomology

29. 2-oxo-4-methyl-3-carboxypentanoate decarboxylation, EC 2.6.1.42
   (2S)-2-isopropyl-3-oxosuccinate + H+ -> 4-methyl-2-oxopentanoate + carbon dioxide  (cytoplasm)
   Genes: ODQ72828.1 or ODQ75243.1
   Rhea 25078; KEGG R01652; MetaNetX MNXR102180
   Note: Included by getModelFromHomology

30. leucine transaminase, EC 2.6.1.42
   2-oxoglutarate + L-leucine <-> 4-methyl-2-oxopentanoate + L-glutamate  (cytoplasm)
   Genes: ODQ72828.1 or ODQ75243.1
   Rhea 18321; KEGG R01090; MetaNetX MNXR96229
   Note: Included by getModelFromHomology

31. 2-aminoadipate transaminase, EC 2.6.1.39, 2.6.1.57, 2.6.1.7
   2-oxoadipic acid + L-glutamate <-> 2-oxoglutarate + L-2-aminoadipate  (cytoplasm)
   Genes: ODQ72953.1
   Rhea 12601; KEGG R01939; MetaNetX MNXR95160
   Note: Included by getModelFromHomology

32. aspartate transaminase, EC 2.6.1.1
   2-oxoglutarate + L-aspartate <-> L-glutamate + oxaloacetate  (cytoplasm)
   Genes: ODQ71164.1 or ODQ72051.1
   Rhea 21824; KEGG R00355; MetaNetX MNXR96079
   Note: Included by getModelFromHomology

33. isoleucine transaminase, EC 2.6.1.42
   2-oxoglutarate + L-isoleucine <-> (S)-3-methyl-2-oxopentanoate + L-glutamate  (cytoplasm)
   Genes: ODQ72828.1 or ODQ75243.1
   Rhea 24801; KEGG R02199; MetaNetX MNXR96228
   Note: Included by getModelFromHomology

34. phenylalanine transaminase, EC 2.6.1.39, 2.6.1.57
   2-oxoglutarate + L-phenylalanine <-> keto-phenylpyruvate + L-glutamate  (cytoplasm)
   Genes: ODQ70471.1 or ODQ70511.1
   Rhea 25152; MetaNetX MNXR126234
   Note: Included by getModelFromHomology

35. tyrosine transaminase, EC 2.6.1.39, 2.6.1.57
   3-(4-hydroxyphenyl)pyruvate + L-glutamate <-> 2-oxoglutarate + L-tyrosine  (cytoplasm)
   Genes: ODQ70471.1 or ODQ70511.1
   Rhea 15093; KEGG R00734; MetaNetX MNXR105000
   Note: Included by getModelFromHomology

36. L-erythro-4-hydroxyglutamate:2-oxoglutarate aminotransferase, EC 2.6.1.1
   2-oxoglutarate + erythro-4-hydroxy-L-glutamic acid -> 4-hydroxy-2-oxoglutarate + L-glutamate  (cytoplasm)
   Genes: ODQ71164.1 or ODQ72051.1
   MetaNetX MNXR97908
   Note: Included by getModelFromHomology

37. valine transaminase, EC 2.6.1.42
   2-oxoglutarate + L-valine <-> 3-methyl-2-oxobutanoate + L-glutamate  (cytoplasm)
   Genes: ODQ72828.1 or ODQ75243.1
   Rhea 24813; KEGG R01214; MetaNetX MNXR96230
   Note: Included by getModelFromHomology

38. 2-isopropylmalate synthase, EC 2.3.3.13
   3-methyl-2-oxobutanoate + acetyl-CoA + H2O -> 2-isopropylmalate + coenzyme A + H+  (cytoplasm)
   Genes: ODQ71171.1
   Rhea 21524; KEGG R01213; MetaNetX MNXR100879, MNXR132738
   Note: Included by getModelFromHomology

39. tryptophan transaminase, EC 2.6.1.39, 2.6.1.57
   2-oxoglutarate + L-tryptophan -> indole-3-pyruvate + L-glutamate  (cytoplasm)
   Genes: ODQ70471.1 or ODQ70511.1
   Rhea 14093; KEGG R00684; MetaNetX MNXR104947
   Note: Included by getModelFromHomology

40. aspartate kinase, EC 2.7.2.4
   ATP + L-aspartate -> 4-phospho-L-aspartate + ADP  (cytoplasm)
   Genes: ODQ76338.1
   Rhea 23776; KEGG R00480; MetaNetX MNXR96085
   Note: Included by getModelFromHomology

41. aspartate-semialdehyde dehydrogenase, EC 1.2.1.11
   4-phospho-L-aspartate + H+ + NADPH -> L-aspartate 4-semialdehyde + NADP(+) + phosphate  (cytoplasm)
   Genes: ODQ72485.1
   Rhea 24284; KEGG R02291; MetaNetX MNXR96039
   Note: Included by getModelFromHomology

42. isocitrate dehydrogenase (NADP), EC 1.1.1.42
   isocitrate + NADP(+) -> 2-oxoglutarate + carbon dioxide + NADPH  (cytoplasm)
   Genes: ODQ71238.1
   Rhea 19629; KEGG R00267; MetaNetX MNXR100781, MNXR115983
   Note: Included by getModelFromHomology

43. citrate synthase, EC 2.3.3.1
   acetyl-CoA + H2O + oxaloacetate -> citrate + coenzyme A + H+  (mitochondrion)
   Genes: ODQ74140.1 or ODQ76391.1
   Rhea 16845; KEGG R00351; MetaNetX MNXR96920
   Note: Included by getModelFromHomology

44. citrate to cis-aconitate(3-), EC 4.2.1.3
   citrate <-> cis-aconitate + H2O  (mitochondrion)
   Genes: ODQ71902.1 or ODQ72528.1 or ODQ71902.1 or ODQ72528.1
   Rhea 10228; KEGG R01325; MetaNetX MNXR95386
   Note: Included by getModelFromHomology

45. cis-aconitate(3-) to isocitrate, EC 4.2.1.3
   cis-aconitate + H2O <-> isocitrate  (mitochondrion)
   Genes: ODQ71902.1 or ODQ72528.1 or ODQ71902.1 or ODQ72528.1
   Rhea 22144; KEGG R01900; MetaNetX MNXR95387, MNXR115664
   Note: Included by getModelFromHomology

46. isocitrate dehydrogenase (NAD+), EC 1.1.1.41
   isocitrate + NAD -> 2-oxoglutarate + carbon dioxide + NADH  (mitochondrion)
   Genes: ODQ68909.1 or ODQ71761.1 or ODQ73490.1 or ODQ68909.1 or ODQ71761.1 or ODQ73490.1
   Rhea 23632; KEGG R00709; MetaNetX MNXR100782, MNXR115984
   Note: Included by getModelFromHomology

47. citrate to cis-aconitate(3-), cytoplasmic, EC 4.2.1.3
   citrate <-> cis-aconitate + H2O  (cytoplasm)
   Genes: ODQ71902.1 or ODQ72528.1 or ODQ71902.1 or ODQ72528.1
   Rhea 10228; KEGG R01325; MetaNetX MNXR95386
   Note: Included by getModelFromHomology

48. cis-aconitate(3-) to isocitrate, EC 4.2.1.3
   cis-aconitate + H2O <-> isocitrate  (cytoplasm)
   Genes: ODQ71902.1 or ODQ72528.1 or ODQ71902.1 or ODQ72528.1
   Rhea 22144; KEGG R01900; MetaNetX MNXR95387, MNXR115664
   Note: Included by getModelFromHomology

49. homocitrate synthase, EC 2.3.3.14
   2-oxoglutarate + acetyl-CoA + H2O -> coenzyme A + H+ + homocitrate  (nucleus)
   Genes: ODQ74531.1
   Rhea 12929; KEGG R00271; MetaNetX MNXR106445, MNXR141692
   Note: Included by getModelFromHomology

50. isocitrate dehydrogenase (NADP+), peroxisomal, EC 1.1.1.42
   isocitrate + NADP(+) -> 2-oxoglutarate + carbon dioxide + NADPH  (peroxisome)
   Genes: ODQ71238.1
   Rhea 19629; KEGG R00267; MetaNetX MNXR100781, MNXR115983
   Note: Included by getModelFromHomology

51. aspartate transaminase, EC 2.6.1.1
   2-oxoglutarate + L-aspartate <-> L-glutamate + oxaloacetate  (peroxisome)
   Genes: ODQ71164.1 or ODQ72051.1
   Rhea 21824; KEGG R00355; MetaNetX MNXR96079
   Note: Included by getModelFromHomology

52. tyrosine transaminase, EC 2.6.1.1
   3-(4-hydroxyphenyl)pyruvate + L-glutamate -> 2-oxoglutarate + L-tyrosine  (peroxisome)
   Genes: ODQ71164.1 or ODQ72051.1
   Rhea 15093; KEGG R00734; MetaNetX MNXR105000
   Note: Included by getModelFromHomology

53. L-erythro-4-hydroxyglutamate:2-oxoglutarate aminotransferase, EC 2.6.1.1
   2-oxoglutarate + erythro-4-hydroxy-L-glutamic acid -> 4-hydroxy-2-oxoglutarate + L-glutamate  (peroxisome)
   Genes: ODQ71164.1 or ODQ72051.1
   MetaNetX MNXR97908
   Note: Included by getModelFromHomology

54. citrate synthase, peroxisomal, EC 2.3.3.16
   acetyl-CoA + H2O + oxaloacetate -> citrate + coenzyme A + H+  (peroxisome)
   Genes: ODQ75459.1
   Rhea 16845; KEGG R00351; MetaNetX MNXR96920
   Note: Included by getModelFromHomology